A KEGG organism pathway
Organism: Neisseria meningitidis H44/76 (serogroup B) (Prokaryotes > Bacteria > Betaproteobacteria > Neisseria)
The steps and any description are KEGG's general ones. This genome's genes are matched to them by orthology.

Reaction sequence 1
1. L-Glutamine => Carbamoyl phosphate. 2 ATP + L-Glutamine + HCO3- + H2O <=> 2 ADP + Orthophosphate + L-Glutamate + Carbamoyl phosphate (R00575, EC 6.3.5.5). Catalysed by carbamoyl-phosphate synthase large subunit: NMBH4476_1799; carbamoyl-phosphate synthase small subunit: NMBH4476_1792.
2. Carbamoyl phosphate => N-Carbamoyl-L-aspartate. Carbamoyl phosphate + L-Aspartate <=> Orthophosphate + N-Carbamoyl-L-aspartate (R01397, EC 2.1.3.2). Catalysed by aspartate carbamoyltransferase catalytic subunit: pyrB (NMBH4476_0100); aspartate carbamoyltransferase regulatory subunit: pyrI (NMBH4476_0101).
3. N-Carbamoyl-L-aspartate <=> (S)-Dihydroorotate. (S)-Dihydroorotate + H2O <=> N-Carbamoyl-L-aspartate (R01993, EC 3.5.2.3). Catalysed by dihydroorotase: pyrC (NMBH4476_1506).
4. (S)-Dihydroorotate <=> Orotate. (S)-Dihydroorotate + Quinone <=> Orotate + Hydroquinone (R01868, EC 1.3.5.2). Catalysed by dihydroorotate dehydrogenase: pyrD (NMBH4476_0220).
5. Orotate + 5-Phospho-alpha-D-ribose 1-diphosphate <=> Orotidine 5'-phosphate. Orotidine 5'-phosphate + Diphosphate <=> Orotate + 5-Phospho-alpha-D-ribose 1-diphosphate (R01870, EC 2.4.2.10). Catalysed by orotate phosphoribosyltransferase: NMBH4476_1816.
6. Orotidine 5'-phosphate => UMP. Orotidine 5'-phosphate <=> UMP + CO2 (R00965, EC 4.1.1.23). Catalysed by orotidine-5'-phosphate decarboxylase: NMBH4476_1362.

Reaction sequence 2
1. UDP => dUDP. dUDP + Thioredoxin disulfide + H2O <=> Thioredoxin + UDP (R02018, EC 1.17.4.1). Catalysed by ribonucleoside-diphosphate reductase alpha chain: NMBH4476_0922; ribonucleoside-diphosphate reductase beta chain: NMBH4476_0925.
2. dUDP <=> dUTP. ATP + dUDP <=> ADP + dUTP (R02331, EC 2.7.4.6). Catalysed by nucleoside-diphosphate kinase: NMBH4476_0907.
3. dUTP => dUMP. dUTP + H2O <=> dUMP + Diphosphate (R02100, EC 3.6.1.23). Catalysed by dUTP diphosphatase: NMBH4476_1281.
4. dUMP => dTMP. dUMP + 5,10-Methylenetetrahydrofolate <=> Dihydrofolate + dTMP (R02101, EC 2.1.1.45). Catalysed by thymidylate synthase: thyA (NMBH4476_0512).
5. dTMP => dTDP. ATP + dTMP <=> ADP + dTDP (R02094, EC 2.7.4.9). Catalysed by dTMP kinase: tmk (NMBH4476_1519).
6. dTDP <=> dTTP. ATP + dTDP <=> ADP + dTTP (R02093, EC 2.7.4.6). Catalysed by nucleoside-diphosphate kinase: NMBH4476_0907.

Reaction sequence 3
1. UMP <=> UDP. ATP + UMP <=> ADP + UDP (R00158, EC 2.7.4.22). Catalysed by uridylate kinase: pyrH (NMBH4476_2048).
2. UDP <=> UTP. ATP + UDP <=> ADP + UTP (R00156, EC 2.7.4.6). Catalysed by nucleoside-diphosphate kinase: NMBH4476_0907.
3. UTP => CTP. ATP + UTP + Ammonia <=> ADP + Orthophosphate + CTP (R00571, EC 6.3.4.2). Catalysed by CTP synthase: pyrG (NMBH4476_0677). Alternatively: ATP + UTP + L-Glutamine + H2O <=> ADP + Orthophosphate + CTP + L-Glutamate (R00573, EC 6.3.4.2). Catalysed by CTP synthase: pyrG.
4. CTP <=> CDP. ATP + CDP <=> ADP + CTP (R00570, EC 2.7.4.6). Catalysed by nucleoside-diphosphate kinase: NMBH4476_0907.

Reaction sequence 4
1. ADP => dADP. dADP + Thioredoxin disulfide + H2O <=> Thioredoxin + ADP (R02017, EC 1.17.4.1). Catalysed by ribonucleoside-diphosphate reductase alpha chain: NMBH4476_0922; ribonucleoside-diphosphate reductase beta chain: NMBH4476_0925.
2. dADP => dATP. ATP + dADP <=> ADP + dATP (R01137, EC 2.7.4.6). Catalysed by nucleoside-diphosphate kinase: NMBH4476_0907.
3. New starting compound: GDP => dGDP. dGDP + Thioredoxin disulfide + H2O <=> GDP + Thioredoxin (R02019, EC 1.17.4.1). Catalysed by ribonucleoside-diphosphate reductase alpha chain: NMBH4476_0922; ribonucleoside-diphosphate reductase beta chain: NMBH4476_0925.
4. dGDP => dGTP. ATP + dGDP <=> ADP + dGTP (R01857, EC 2.7.4.6). Catalysed by nucleoside-diphosphate kinase: NMBH4476_0907.
5. New starting compound: CDP => dCDP. dCDP + Thioredoxin disulfide + H2O <=> Thioredoxin + CDP (R02024, EC 1.17.4.1). Catalysed by ribonucleoside-diphosphate reductase alpha chain: NMBH4476_0922; ribonucleoside-diphosphate reductase beta chain: NMBH4476_0925.
6. dCDP <=> dCTP. ATP + dCDP <=> ADP + dCTP (R02326, EC 2.7.4.6). Catalysed by nucleoside-diphosphate kinase: NMBH4476_0907.
7. New starting compound: UDP => dUDP. Reaction R02018 (NMBH4476_0922, NMBH4476_0925), as in step 1 of reaction sequence 2.
8. dUDP <=> dUTP. Reaction R02331 (NMBH4476_0907), as in step 2 of reaction sequence 2.

Further reactions
- 3-Oxopropanoate => 3-Hydroxypropanoate. 3-Hydroxypropanoate + NADP+ <=> 3-Oxopropanoate + NADPH + H+ (R09289, EC 1.1.1.-). Catalysed by 3-hydroxy acid dehydrogenase / malonic semialdehyde reductase: NMBH4476_1247.
- Uracil => UMP. UMP + Diphosphate <=> Uracil + 5-Phospho-alpha-D-ribose 1-diphosphate (R00966, EC 2.4.2.9). Catalysed by uracil phosphoribosyltransferase: upp (NMBH4476_1410).
- UMP => Uridine. UMP + H2O <=> Uridine + Orthophosphate (R00963, EC 3.1.3.5). Catalysed by 5'/3'-nucleotidase: surE (NMBH4476_0740).
- dUMP => dUDP. ATP + dUMP <=> ADP + dUDP (R02098, EC 2.7.4.9). Catalysed by dTMP kinase: tmk.
- dUMP => Deoxyuridine. dUMP + H2O <=> Deoxyuridine + Orthophosphate (R02102, EC 3.1.3.5). Catalysed by 5'/3'-nucleotidase: surE.
- dTMP => Thymidine. dTMP + H2O <=> Thymidine + Orthophosphate (R01569, EC 3.1.3.5). Catalysed by 5'/3'-nucleotidase: surE.
- dTTP => dTMP. dTTP + H2O <=> dTMP + Diphosphate (R11323, EC 3.6.1.-). Catalysed by nucleoside triphosphate pyrophosphatase: NMBH4476_1592.
- UTP => UMP. UTP + H2O <=> UMP + Diphosphate (R00662, EC 3.6.1.-). Catalysed by nucleoside triphosphate pyrophosphatase: NMBH4476_1592.
- CTP => CMP. CTP + H2O <=> CMP + Diphosphate (R00515, EC 3.6.1.-). Catalysed by nucleoside triphosphate pyrophosphatase: NMBH4476_1592.
- CMP => Cytidine. CMP + H2O <=> Cytidine + Orthophosphate (R00511, EC 3.1.3.5). Catalysed by 5'/3'-nucleotidase: surE.
- CMP <=> CDP. ATP + CMP <=> ADP + CDP (R00512, EC 2.7.4.25). Catalysed by CMP/dCMP kinase: cmk (NMBH4476_0914).
- dCMP => Deoxycytidine. dCMP + H2O <=> Deoxycytidine + Orthophosphate (R01664, EC 3.1.3.5). Catalysed by 5'/3'-nucleotidase: surE.
- dCMP <=> dCDP. ATP + dCMP <=> ADP + dCDP (R01665, EC 2.7.4.25). Catalysed by CMP/dCMP kinase: cmk.
- 2'-Deoxy-5-hydroxymethylcytidine-5'-diphosphate => 2'-Deoxy-5-hydroxymethylcytidine-5'-triphosphate. 2'-Deoxy-5-hydroxymethylcytidine-5'-diphosphate + ATP <=> 2'-Deoxy-5-hydroxymethylcytidine-5'-triphosphate + ADP (R00139, EC 2.7.4.6). Catalysed by nucleoside-diphosphate kinase: NMBH4476_0907.
- dCTP => dUTP. dCTP + H2O <=> dUTP + Ammonia (R02325, EC 3.5.4.13). Catalysed by dCTP deaminase: dcd (NMBH4476_1339).
- 3'-UMP => Uridine. 3'-UMP + H2O <=> Uridine + Orthophosphate (R01877, EC 3.1.3.6). Catalysed by 5'/3'-nucleotidase: surE.
- 3'-CMP => Cytidine. 3'-CMP + H2O <=> Cytidine + Orthophosphate (R02370, EC 3.1.3.6). Catalysed by 5'/3'-nucleotidase: surE.

Name of this pathway: Pyrimidine metabolism - Neisseria meningitidis H44/76 (serogroup B)
KEGG pathway nmh00240
Class: Metabolism > Nucleotide metabolism

Modules complete in this genome
- De novo pyrimidine biosynthesis, glutamine (+ PRPP) => UMP (M00051)
- Pyrimidine ribonucleotide biosynthesis, UMP => UDP/UTP,CDP/CTP (M00052)
- Deoxyribonucleotide biosynthesis, ADP/GDP/CDP/UDP => dATP/dGTP/dCTP/dUTP (M00053)
- Pyrimidine deoxyribonucleotide biosynthesis, UDP => dTTP (M00938)
